AGORA2 Streptococcus agalactiae GB00932: O-glycan degradation
Organism: Streptococcus agalactiae GB00932
4 reactions and 1 gene.

reaction | equation | compartment | EC | gene rule | PMID
GD1BS: GD1b synthase | CMP-N-acetyl-beta-neuraminate(2-) + ganglioside GM1 <=> CMP + GD1b + H+ | cytosol | - | SAG0363_RS119245 | -
GD2S: GD2 synthase | N-Acetyl-D-galactosaminyl-1,4-beta-N-acetylneuraminyl-2,3-alpha-D- galactosyl-1,4-beta-D-glucosylceramide + CMP-N-acetyl-beta-neuraminate(2-) <=> CMP + GD2 + H+ | cytosol | - | SAG0363_RS119245 | -
GQ1S: GQ1 synthase | CMP-N-acetyl-beta-neuraminate(2-) + GT1a <=> CMP + GQ1 + H+ | cytosol | - | SAG0363_RS119245 | -
GT1BS: GT1b synthase | CMP-N-acetyl-beta-neuraminate(2-) + N-acetylneuraminosyl-D-galactosyl-N-acetyl-D-galactosaminyl-(N-acetylneuraminosyl)-D-galactosyl-D-glucosylceramide dianion <=> CMP + GT1b + H+ | cytosol | - | SAG0363_RS119245 | -